1382927.3 (emmamglass/Bacterial_Pathogens_GENRE_Database): Selenocompound metabolism
Organism: Helicobacter pylori oki898
8 reactions and 15 genes.
The model file names no subsystems; reactions are grouped by the subsystem or pathway that their identifiers have in BiGG, VMH, KEGG or MetaCyc, so a group may be only a fragment of its pathway.
The model names genes by KEGG entries, such as hpyb:HPOKI102_00830. These are probably homologs, not this organism's own genes.

reaction | equation | compartment | EC | gene rule | PMID
rxn03379_c: Selenocystathionine L-homocysteine-lyase (deaminating) | Selenocystathionine + H2O <-> Selenohomocysteine + NH3 + Pyruvate | cytosol | 4.4.1.8 | hpyb:HPOKI102_00830 | -
rxn16206_c: 5-methyltetrahydropteroyltri-L-glutamate:L-selenohomocysteine Se-methyltransferase | 5-Methyltetrahydropteroyltri-L-glutamate + Selenohomocysteine <-> Tetrahydropteroyltri-L-glutamate + Selenomethionine | cytosol | 2.1.1.13, 2.1.1.14 | daa:AKL17_2636 | -
rxn06781_c: Selenomethionine:tRNAMet ligase (AMP-forming) | ATP + 2 H+ + Selenomethionine + tRNA(Met) <-> Selenomethionyl-tRNA(Met) + PPi + AMP | cytosol | 6.1.1.10 | hpyf:HPOKI422_05465 | -
rxn23129_c: ATP:selenate adenylyltransferase | Selenate + ATP <-> Adenylylselenate + PPi | cytosol | 2.7.7.4 | ccoi:YSU_00810 or ckl:CKL_1795 or fla:SY85_11130 or ahu:A6A40_03165 or bra:BRADO1063 or cad:Curi_c25190 | -
rxn34306_c: CHLREDRAFT_179884 aminotransferase-like protein [SP:A8JGE3_CHLRE] | Selenocysteine + AH2 <-> L-Alanine + Selenide + A | cytosol | 4.4.1.16 | kyr:CVV65_04285 | -
rxn32752_c: Hydrogen selenide:NADP+ oxidoreductase | Selenite + 3 NADPH + 4 H+ <-> 3 H2O + 3 NADP + Selenide | cytosol | 1.8.1.-, 1.8.1.9 | tsh:Tsac_0928 or hpyb:HPOKI102_02915 or mhad:B586_16720 or hpyo:HPOK113_1124 | -
rxn16213_c: methaneselenol:NADP+ oxidoreductase | Methylselenic acid + 2 NADPH + 3 H+ <-> Methaneselenol + 2 H2O + 2 NADP | cytosol | 1.8.1.9 | tsh:Tsac_0928 or hpyb:HPOKI102_02915 or mhad:B586_16720 or hpyo:HPOK113_1124 | -
rxn35492_c: Selenocysteine synthase | Selenophosphate + L-Seryl-tRNA(Sec) <-> L-Selenocysteinyl-tRNA(Sec) + Phosphate + 2 H+ | cytosol | 2.9.1.1 | hpyc:HPOKI112_07670 | -